AGORA2 Helicobacter pylori F32: NAD metabolism
Organism: Helicobacter pylori F32
15 reactions and 13 genes.
Reactions are grouped by the subsystem they have in other AGORA2 strains.

- L-aspartate + Fumarate → H+ + Iminoaspartate + Succinate in the cytoplasm. L-aspartate oxidase (EC 1.4.3.16), no gene assigned.
- Dihydroxyacetone phosphate + Iminoaspartate → 2 H2O + phosphate + quinolinate(2-) in the cytoplasm. quinolinate synthase (EC 4.1.99.-), encoded by 102608.4.52.peg.
- 2 H+ + 5-Phospho-alpha-D-ribose 1-diphosphate + quinolinate(2-) → CO2 + Nicotinate D-ribonucleotide + Diphosphate in the cytoplasm. Nicotinate-Nucleotide Diphosphorylase (Carboxylating) (EC 2.4.2.19), encoded by 102608.4.53.peg.
- ATP + H+ + Nicotinate D-ribonucleotide → Deamino-NAD+ + Diphosphate in the cytoplasm. Nicotinate-Nucleotide Adenylyltransferase (EC 2.7.7.1, 2.7.7.18), encoded by 102608.4.1340_4.peg.
- ATP + Deamino-NAD+ + Ammonium → AMP + H+ + NAD+ + Diphosphate in the cytoplasm. NAD synthase (nh3) (EC 6.3.1.5, 6.3.5.1), encoded by 102608.4.1035.peg.
- Deamino-NAD+ + H2O ⇌ AMP + 2 H+ + Nicotinate D-ribonucleotide in the cytoplasm. Deamino-NAD+ Nucleotidohydrolase (EC 3.6.1.9), encoded by WP_000708940.1.
- 5,6-Dimethylbenzimidazole + Nicotinate D-ribonucleotide → N1-(5-Phospho-alpha-D-ribosyl)-5,6-dimethylbenzimidazole + H+ + Nicotinate in the cytoplasm. Nicotinate-nucleotide dimethylbenzimidazole phosphoribosyltransferase (EC 2.4.2.21), no gene assigned.
- H+ + Nicotinate + 5-Phospho-alpha-D-ribose 1-diphosphate → Nicotinate D-ribonucleotide + Diphosphate in the cytoplasm. NAPRTase (EC 2.4.2.11), encoded by WP_000559486.1.
- H+ + Nicotinate + alpha-D-Ribose 1-phosphate ⇌ Nicotinate D-ribonucleoside + phosphate in the cytoplasm. nucleotide phosphatase (EC 2.4.2.1), encoded by HPF32_RS05700 or WP_000187685.1 or WP_000725389.1 or WP_000922941.1.
- H2O + NAD+ → AMP + 2 H+ + NMN in the cytoplasm. NAD diphosphatase (EC 3.6.1.22, 3.6.1.9), encoded by WP_000708940.1.
- ATP + H+ + NMN → NAD+ + Diphosphate in the cytoplasm. nicotinamide-nucleotide adenylyltransferase (EC 2.7.7.1, 2.7.7.18), encoded by HPF32_RS06515.
- ADP + H+ + NMN → ATP + N-Ribosylnicotinamide in the cytoplasm. NMN phosphatase (EC 3.1.3.2), encoded by HPF32_RS04835.
- phosphate + N-Ribosylnicotinamide ⇌ H+ + Nicotinamide + alpha-D-Ribose 1-phosphate in the cytoplasm. Purine-Nucleoside Phosphorylase (EC 2.4.2.-, 2.4.2.1), encoded by HPF32_RS05700 or WP_000922941.1 or WP_000187685.1 or WP_000725389.1.
- ATP + NAD+ → ADP + H+ + NADP+ in the cytoplasm. NAD Kinase (EC 2.7.1.23), encoded by HPF32_RS07380.
- dTTP + NAD+ → dTDP + H+ + NADP+ in the cytoplasm. NAD kinase (dTTP) (EC 2.7.1.23), encoded by HPF32_RS07380.